Model Exported from COBRA Toolbox (emilpaulitz/PCM): glycerophospholipid metabolism
Organism: Arabidopsis thaliana
5 reactions and 36 genes.

reaction | equation | compartment | EC | gene rule | PMID
phospholipase D | H2O, water [cytosol] + [GP0101] PC(16:0/18:2(9Z,12Z)) [outerChloroplastEnvelopeMembrane] → Choline [cytosol] + H+, proton [cytosol] + [GP1001] PA(16:0/18:2(9Z,12Z)), eukaryotic [outerChloroplastEnvelopeMembrane] | several | 3.1.4.4 | lcl_NC_003070.9_prot_NP_001322920.1_7679 or lcl_NC_003070.9_prot_NP_001322921.1_7678 or lcl_NC_003070.9_prot_NP_175666.1_7680 or lcl_NC_003071.7_prot_NP_001324696.1_6394 or lcl_NC_003071.7_prot_NP_565963.2_6393 or lcl_NC_003074.8_prot_NP_001326707.1_3137 or lcl_NC_003074.8_prot_NP_001326708.1_3136 or lcl_NC_003074.8_prot_NP_001326709.1_3132 or lcl_NC_003074.8_prot_NP_001326710.1_3135 or lcl_NC_003074.8_prot_NP_001326711.1_3134 or lcl_NC_003074.8_prot_NP_187214.2_928 or lcl_NC_003074.8_prot_NP_188194.1_2925 or lcl_NC_003074.8_prot_NP_188302.2_3133 or lcl_NC_003075.7_prot_NP_001328718.1_1688 or lcl_NC_003075.7_prot_NP_001328719.1_1689 or lcl_NC_003075.7_prot_NP_001329644.1_1690 or lcl_NC_003075.7_prot_NP_001329749.1_49 or lcl_NC_003075.7_prot_NP_001329750.1_47 or lcl_NC_003075.7_prot_NP_192920.3_1687 or lcl_NC_003075.7_prot_NP_192921.1_1691 or lcl_NC_003075.7_prot_NP_192922.1_1693 or lcl_NC_003075.7_prot_NP_567160.1_48 or lcl_NC_003075.7_prot_NP_849539.1_1686 or lcl_NC_003076.8_prot_NP_001318645.1_4352 or lcl_NC_003076.8_prot_NP_001331647.1_4353 or lcl_NC_003076.8_prot_NP_001331648.1_4355 or lcl_NC_003076.8_prot_NP_197919.1_4354 | -
phospholipase D | H2O, water [cytosol] + [GP0101] PC(18:1(9Z)_18:2(9Z,12Z)) [outerChloroplastEnvelopeMembrane] → Choline [cytosol] + H+, proton [cytosol] + [GP1001] PA(18:1(9Z)_18:2(9Z,12Z)) [outerChloroplastEnvelopeMembrane] | several | 3.1.4.4 | lcl_NC_003070.9_prot_NP_001322920.1_7679 or lcl_NC_003070.9_prot_NP_001322921.1_7678 or lcl_NC_003070.9_prot_NP_175666.1_7680 or lcl_NC_003071.7_prot_NP_001324696.1_6394 or lcl_NC_003071.7_prot_NP_565963.2_6393 or lcl_NC_003074.8_prot_NP_001326707.1_3137 or lcl_NC_003074.8_prot_NP_001326708.1_3136 or lcl_NC_003074.8_prot_NP_001326709.1_3132 or lcl_NC_003074.8_prot_NP_001326710.1_3135 or lcl_NC_003074.8_prot_NP_001326711.1_3134 or lcl_NC_003074.8_prot_NP_187214.2_928 or lcl_NC_003074.8_prot_NP_188194.1_2925 or lcl_NC_003074.8_prot_NP_188302.2_3133 or lcl_NC_003075.7_prot_NP_001328718.1_1688 or lcl_NC_003075.7_prot_NP_001328719.1_1689 or lcl_NC_003075.7_prot_NP_001329644.1_1690 or lcl_NC_003075.7_prot_NP_001329749.1_49 or lcl_NC_003075.7_prot_NP_001329750.1_47 or lcl_NC_003075.7_prot_NP_192920.3_1687 or lcl_NC_003075.7_prot_NP_192921.1_1691 or lcl_NC_003075.7_prot_NP_192922.1_1693 or lcl_NC_003075.7_prot_NP_567160.1_48 or lcl_NC_003075.7_prot_NP_849539.1_1686 or lcl_NC_003076.8_prot_NP_001318645.1_4352 or lcl_NC_003076.8_prot_NP_001331647.1_4353 or lcl_NC_003076.8_prot_NP_001331648.1_4355 or lcl_NC_003076.8_prot_NP_197919.1_4354 | -
phospholipase D | H2O, water [cytosol] + [GP0101] PC(18:2(9Z,12Z)/18:2(9Z,12Z)) [outerChloroplastEnvelopeMembrane] → Choline [cytosol] + H+, proton [cytosol] + [GP1001] PA(18:2(9Z,12Z)/18:2(9Z,12Z)) [outerChloroplastEnvelopeMembrane] | several | 3.1.4.4 | lcl_NC_003070.9_prot_NP_001322920.1_7679 or lcl_NC_003070.9_prot_NP_001322921.1_7678 or lcl_NC_003070.9_prot_NP_175666.1_7680 or lcl_NC_003071.7_prot_NP_001324696.1_6394 or lcl_NC_003071.7_prot_NP_565963.2_6393 or lcl_NC_003074.8_prot_NP_001326707.1_3137 or lcl_NC_003074.8_prot_NP_001326708.1_3136 or lcl_NC_003074.8_prot_NP_001326709.1_3132 or lcl_NC_003074.8_prot_NP_001326710.1_3135 or lcl_NC_003074.8_prot_NP_001326711.1_3134 or lcl_NC_003074.8_prot_NP_187214.2_928 or lcl_NC_003074.8_prot_NP_188194.1_2925 or lcl_NC_003074.8_prot_NP_188302.2_3133 or lcl_NC_003075.7_prot_NP_001328718.1_1688 or lcl_NC_003075.7_prot_NP_001328719.1_1689 or lcl_NC_003075.7_prot_NP_001329644.1_1690 or lcl_NC_003075.7_prot_NP_001329749.1_49 or lcl_NC_003075.7_prot_NP_001329750.1_47 or lcl_NC_003075.7_prot_NP_192920.3_1687 or lcl_NC_003075.7_prot_NP_192921.1_1691 or lcl_NC_003075.7_prot_NP_192922.1_1693 or lcl_NC_003075.7_prot_NP_567160.1_48 or lcl_NC_003075.7_prot_NP_849539.1_1686 or lcl_NC_003076.8_prot_NP_001318645.1_4352 or lcl_NC_003076.8_prot_NP_001331647.1_4353 or lcl_NC_003076.8_prot_NP_001331648.1_4355 or lcl_NC_003076.8_prot_NP_197919.1_4354 | -
sn-Glycerol-3-phosphate:NAD+ 2-oxidoreductase | NADH + H+, proton + Dihydroxyacetone phosphate → NAD+ + sn-Glycerol 3-phosphate | chloroplast | 1.1.1.8 | lcl_NC_003071.7_prot_NP_001324723.1_6111 or lcl_NC_003071.7_prot_NP_001324724.1_6109 or lcl_NC_003071.7_prot_NP_565939.1_6110 or lcl_NC_003076.8_prot_NP_198877.1_5857 | -
sn-glycerol-3-phosphate:NADP+ 2-oxidoreductase | NADP+ + sn-Glycerol 3-phosphate → NADPH + H+, proton + Dihydroxyacetone phosphate | chloroplast | 1.1.1.94 | GRMZM2G063258_T02.CDS or GRMZM2G063258_T03.CDS or GRMZM2G063258_T05.CDS or GRMZM2G063258_T04.CDS or GRMZM2G063258_T01.CDS | -